One subsystem of AGORA2 Peptoniphilus harei ERR2221371, a genome-scale metabolic model of Peptoniphilus harei ERR2221371, version 2.01: 124 reactions and 114 genes.
Reactions are grouped by the subsystem they have in other AGORA2 strains.

1. Demand for ATP, Cytosolic
   ATP + H2O → ADP + H+ + phosphate  (cytoplasm)
   MetaNetX MNXR892

2. DNA replication
   → DNA replication  (cytoplasm)
   Genes: ERR2221371.contigs.RAST.CDS.1946 and (ERR2221371.contigs.RAST.CDS.234 or ERR2221371.contigs.RAST.CDS.362 or ERR2221371.contigs.RAST.CDS.759 or ERR2221371.contigs.RAST.CDS.1710 or ERR2221371.contigs.RAST.CDS.329) and ERR2221371.contigs.RAST.CDS.1182 and ERR2221371.contigs.RAST.CDS.1060 and ERR2221371.contigs.RAST.CDS.1599 and ERR2221371.contigs.RAST.CDS.1979 and unknown gene and ERR2221371.contigs.RAST.CDS.1600 and ERR2221371.contigs.RAST.CDS.478 and unknown gene and ERR2221371.contigs.RAST.CDS.1604 and ERR2221371.contigs.RAST.CDS.1603 and (ERR2221371.contigs.RAST.CDS.1947 or ERR2221371.contigs.RAST.CDS.1137) and ERR2221371.contigs.RAST.CDS.1677 and ERR2221371.contigs.RAST.CDS.2024 and unknown gene and ERR2221371.contigs.RAST.CDS.1114 and ERR2221371.contigs.RAST.CDS.1220 and ERR2221371.contigs.RAST.CDS.314 and (ERR2221371.contigs.RAST.CDS.1897 or ERR2221371.contigs.RAST.CDS.638 or ERR2221371.contigs.RAST.CDS.927) and ERR2221371.contigs.RAST.CDS.1221 and ERR2221371.contigs.RAST.CDS.1991 and unknown gene

3. Protein biosynthesis
   → Protein biosynthesis  (cytoplasm)
   Genes: ERR2221371.contigs.RAST.CDS.894 and ERR2221371.contigs.RAST.CDS.1338 and ERR2221371.contigs.RAST.CDS.1678 and ERR2221371.contigs.RAST.CDS.1906 and ERR2221371.contigs.RAST.CDS.1943 and ERR2221371.contigs.RAST.CDS.1351 and ERR2221371.contigs.RAST.CDS.994 and ERR2221371.contigs.RAST.CDS.1833 and ERR2221371.contigs.RAST.CDS.1344 and ERR2221371.contigs.RAST.CDS.1889 and unknown gene and ERR2221371.contigs.RAST.CDS.520 and ERR2221371.contigs.RAST.CDS.117 and ERR2221371.contigs.RAST.CDS.915 and ERR2221371.contigs.RAST.CDS.1336 and ERR2221371.contigs.RAST.CDS.1343 and ERR2221371.contigs.RAST.CDS.916 and ERR2221371.contigs.RAST.CDS.1945 and ERR2221371.contigs.RAST.CDS.1362 and ERR2221371.contigs.RAST.CDS.290 and ERR2221371.contigs.RAST.CDS.1808 and ERR2221371.contigs.RAST.CDS.1353 and ERR2221371.contigs.RAST.CDS.1065 and ERR2221371.contigs.RAST.CDS.589 and ERR2221371.contigs.RAST.CDS.2023 and ERR2221371.contigs.RAST.CDS.1153 and ERR2221371.contigs.RAST.CDS.1363 and ERR2221371.contigs.RAST.CDS.1348 and ERR2221371.contigs.RAST.CDS.1066 and ERR2221371.contigs.RAST.CDS.1346 and ERR2221371.contigs.RAST.CDS.848 and ERR2221371.contigs.RAST.CDS.1502 and ERR2221371.contigs.RAST.CDS.1188 and ERR2221371.contigs.RAST.CDS.1598 and ERR2221371.contigs.RAST.CDS.1355 and ERR2221371.contigs.RAST.CDS.149 and ERR2221371.contigs.RAST.CDS.1349 and ERR2221371.contigs.RAST.CDS.993 and ERR2221371.contigs.RAST.CDS.1361 and ERR2221371.contigs.RAST.CDS.890 and ERR2221371.contigs.RAST.CDS.1358 and ERR2221371.contigs.RAST.CDS.1006 and ERR2221371.contigs.RAST.CDS.118 and ERR2221371.contigs.RAST.CDS.588 and ERR2221371.contigs.RAST.CDS.1360 and ERR2221371.contigs.RAST.CDS.1058 and ERR2221371.contigs.RAST.CDS.1676 and ERR2221371.contigs.RAST.CDS.1345 and ERR2221371.contigs.RAST.CDS.983 and ERR2221371.contigs.RAST.CDS.1995 and ERR2221371.contigs.RAST.CDS.303 and ERR2221371.contigs.RAST.CDS.1996 and ERR2221371.contigs.RAST.CDS.603 and ERR2221371.contigs.RAST.CDS.1010 and ERR2221371.contigs.RAST.CDS.850 and ERR2221371.contigs.RAST.CDS.1352 and ERR2221371.contigs.RAST.CDS.2008 and ERR2221371.contigs.RAST.CDS.1350 and ERR2221371.contigs.RAST.CDS.1944 and ERR2221371.contigs.RAST.CDS.1110 and ERR2221371.contigs.RAST.CDS.584 and ERR2221371.contigs.RAST.CDS.1334 and ERR2221371.contigs.RAST.CDS.1357 and ERR2221371.contigs.RAST.CDS.150 and ERR2221371.contigs.RAST.CDS.1086 and ERR2221371.contigs.RAST.CDS.318 and ERR2221371.contigs.RAST.CDS.1337 and ERR2221371.contigs.RAST.CDS.1356 and ERR2221371.contigs.RAST.CDS.1885 and (ERR2221371.contigs.RAST.CDS.326 or ERR2221371.contigs.RAST.CDS.741) and ERR2221371.contigs.RAST.CDS.1359 and ERR2221371.contigs.RAST.CDS.1008 and ERR2221371.contigs.RAST.CDS.1347 and ERR2221371.contigs.RAST.CDS.1106 and ERR2221371.contigs.RAST.CDS.1762 and ERR2221371.contigs.RAST.CDS.2046 and ERR2221371.contigs.RAST.CDS.1354

4. RNA transcription
   → RNA transcription  (cytoplasm)
   Genes: ERR2221371.contigs.RAST.CDS.659 and unknown gene and ERR2221371.contigs.RAST.CDS.1990 and ERR2221371.contigs.RAST.CDS.1107 and unknown gene and ERR2221371.contigs.RAST.CDS.1335 and ERR2221371.contigs.RAST.CDS.1116 and ERR2221371.contigs.RAST.CDS.1597 and ERR2221371.contigs.RAST.CDS.1899 and ERR2221371.contigs.RAST.CDS.628 and ERR2221371.contigs.RAST.CDS.660 and ERR2221371.contigs.RAST.CDS.1555 and ERR2221371.contigs.RAST.CDS.1554

Boundary reactions, cytoplasm, leaves the system: 5-deoxyribose; Biotin; L-homocysteine; teichuronic acid (GlcA + GalNac, 45 repeating unit).

Boundary reactions, extracellular, both ways: 1,2-Diacyl-sn-glycerol (dioctadecanoyl, n-C18:0); meso-2,6-Diaminoheptanedioate; 2-Demethylmenaquinone 8; L-cysteate(1-); Acetate; N-acetyl-D-glucosamine; Adenosine; L-alanine; L-alanyl-L-aspartate; L-alanyl-L-glutamine; L-alanyl-L-glutamate; L-alanylglycine; L-alanyl-L-histidine; L-alanyl-L-leucine; L-alanyl-L-threonine; Arbutin; L-arginine; L-asparagine; Biotin; Butyrate; butanesulfonate; calcium(2+); Cadmium; L-cysteinylglycine; Choline; Choline sulfate; Chloride; Carbon dioxide; Co2+; L-Carnitine; chromate; cytosine; Cu2+; Dephospho-CoA; 2-deoxy-D-ribose; ethanesulfonate; Fe2+; Fe3+; Formate; D-Fructose; galactitol; D-Glucosamine; glycolaldehyde; D-glucose; L-glutamate; Glutarate; Glycyl-L-asparagine; Glycyl-L-aspartate; Gly-Cys; Glycyl-L-glutamine; Glycyl-L-glutamate; Glycylleucine; Glycyl-L-methionine; Glycylphenylalanine; Glycylproline; Glycyl-L-tyrosine; proton; Water; hexanesulfonate; Hg2+; L-histidine; Hypoxanthine; L-isoleucine; Indole; Isethionic acid; potassium; L-leucine; L-lysine; Maltose; D-Mannose; D-Methionine; L-methionine; L-methionyl-L-alanine; L-methionine-R-sulfoxide; L-Methionine Sulfoxide; magnesium; Mn2+; D-Mannitol; 3-(n-Morpholino)Propanesulfonic Acid; methanesulfonate; Sodium; Nicotinate; Ammonium; Nitrite; O2; Ornithine; Lead; L-phenylalanine; Protoheme; hydrogenphosphate; (R)-Pantothenate; L-proline; Putrescine; Ubiquinone-8; D-ribose; Riboflavin; Salicin; D-glucitol; Siroheme; sulfate; Spermidine; Succinate; Sucrose; sulfoacetate; Taurine; Thiamin; L-threonine; Thymidine; Trehalose; L-tryptophan; L-tyrosine; L-valine; Xanthine; Zinc.

Boundary reactions, cytoplasm, both ways: Produced biomass; Peptidoglycan polymer (n-1 subunits).

Genes: ERR2221371.contigs.RAST.CDS.1946, ERR2221371.contigs.RAST.CDS.234, ERR2221371.contigs.RAST.CDS.362, ERR2221371.contigs.RAST.CDS.759, ERR2221371.contigs.RAST.CDS.1710, ERR2221371.contigs.RAST.CDS.329, ERR2221371.contigs.RAST.CDS.1182, ERR2221371.contigs.RAST.CDS.1060, ERR2221371.contigs.RAST.CDS.1599, ERR2221371.contigs.RAST.CDS.1979, ERR2221371.contigs.RAST.CDS.1600, ERR2221371.contigs.RAST.CDS.478, ERR2221371.contigs.RAST.CDS.1604, ERR2221371.contigs.RAST.CDS.1603, ERR2221371.contigs.RAST.CDS.1947, ERR2221371.contigs.RAST.CDS.1137, ERR2221371.contigs.RAST.CDS.1677, ERR2221371.contigs.RAST.CDS.2024, ERR2221371.contigs.RAST.CDS.1114, ERR2221371.contigs.RAST.CDS.1220, ERR2221371.contigs.RAST.CDS.314, ERR2221371.contigs.RAST.CDS.1897, ERR2221371.contigs.RAST.CDS.638, ERR2221371.contigs.RAST.CDS.927, ERR2221371.contigs.RAST.CDS.1221, ERR2221371.contigs.RAST.CDS.1991, ERR2221371.contigs.RAST.CDS.894, ERR2221371.contigs.RAST.CDS.1338, ERR2221371.contigs.RAST.CDS.1678, ERR2221371.contigs.RAST.CDS.1906, ERR2221371.contigs.RAST.CDS.1943, ERR2221371.contigs.RAST.CDS.1351, ERR2221371.contigs.RAST.CDS.994, ERR2221371.contigs.RAST.CDS.1833, ERR2221371.contigs.RAST.CDS.1344, ERR2221371.contigs.RAST.CDS.1889, ERR2221371.contigs.RAST.CDS.520, ERR2221371.contigs.RAST.CDS.117, ERR2221371.contigs.RAST.CDS.915, ERR2221371.contigs.RAST.CDS.1336, ERR2221371.contigs.RAST.CDS.1343, ERR2221371.contigs.RAST.CDS.916, ERR2221371.contigs.RAST.CDS.1945, ERR2221371.contigs.RAST.CDS.1362, ERR2221371.contigs.RAST.CDS.290, ERR2221371.contigs.RAST.CDS.1808, ERR2221371.contigs.RAST.CDS.1353, ERR2221371.contigs.RAST.CDS.1065, ERR2221371.contigs.RAST.CDS.589, ERR2221371.contigs.RAST.CDS.2023, ERR2221371.contigs.RAST.CDS.1153, ERR2221371.contigs.RAST.CDS.1363, ERR2221371.contigs.RAST.CDS.1348, ERR2221371.contigs.RAST.CDS.1066, ERR2221371.contigs.RAST.CDS.1346, ERR2221371.contigs.RAST.CDS.848, ERR2221371.contigs.RAST.CDS.1502, ERR2221371.contigs.RAST.CDS.1188, ERR2221371.contigs.RAST.CDS.1598, ERR2221371.contigs.RAST.CDS.1355, ERR2221371.contigs.RAST.CDS.149, ERR2221371.contigs.RAST.CDS.1349, ERR2221371.contigs.RAST.CDS.993, ERR2221371.contigs.RAST.CDS.1361, ERR2221371.contigs.RAST.CDS.890, ERR2221371.contigs.RAST.CDS.1358, ERR2221371.contigs.RAST.CDS.1006, ERR2221371.contigs.RAST.CDS.118, ERR2221371.contigs.RAST.CDS.588, ERR2221371.contigs.RAST.CDS.1360, ERR2221371.contigs.RAST.CDS.1058, ERR2221371.contigs.RAST.CDS.1676, ERR2221371.contigs.RAST.CDS.1345, ERR2221371.contigs.RAST.CDS.983, ERR2221371.contigs.RAST.CDS.1995, ERR2221371.contigs.RAST.CDS.303, ERR2221371.contigs.RAST.CDS.1996, ERR2221371.contigs.RAST.CDS.603, ERR2221371.contigs.RAST.CDS.1010, ERR2221371.contigs.RAST.CDS.850, ERR2221371.contigs.RAST.CDS.1352, ERR2221371.contigs.RAST.CDS.2008, ERR2221371.contigs.RAST.CDS.1350, ERR2221371.contigs.RAST.CDS.1944, ERR2221371.contigs.RAST.CDS.1110, ERR2221371.contigs.RAST.CDS.584, ERR2221371.contigs.RAST.CDS.1334, ERR2221371.contigs.RAST.CDS.1357, ERR2221371.contigs.RAST.CDS.150, ERR2221371.contigs.RAST.CDS.1086, ERR2221371.contigs.RAST.CDS.318, ERR2221371.contigs.RAST.CDS.1337, ERR2221371.contigs.RAST.CDS.1356, ERR2221371.contigs.RAST.CDS.1885, ERR2221371.contigs.RAST.CDS.326, ERR2221371.contigs.RAST.CDS.741, ERR2221371.contigs.RAST.CDS.1359, ERR2221371.contigs.RAST.CDS.1008, ERR2221371.contigs.RAST.CDS.1347, ERR2221371.contigs.RAST.CDS.1106, ERR2221371.contigs.RAST.CDS.1762, ERR2221371.contigs.RAST.CDS.2046, ERR2221371.contigs.RAST.CDS.1354, ERR2221371.contigs.RAST.CDS.659, ERR2221371.contigs.RAST.CDS.1990, ERR2221371.contigs.RAST.CDS.1107, ERR2221371.contigs.RAST.CDS.1335, ERR2221371.contigs.RAST.CDS.1116, ERR2221371.contigs.RAST.CDS.1597, ERR2221371.contigs.RAST.CDS.1899, ERR2221371.contigs.RAST.CDS.628, ERR2221371.contigs.RAST.CDS.660, ERR2221371.contigs.RAST.CDS.1555, ERR2221371.contigs.RAST.CDS.1554

Subsystem: Exchange/demand reaction